Model Exported from COBRA Toolbox (LucianaMartins26/DielModels): Geraniol degradation
Organism: Arabidopsis thaliana
3 reactions and 5 genes.

1. acetyl-CoA C-acyltransferase, putative / 3-ketoacyl-CoA thiolase, putative (R08091_c_Day), EC 2.3.1.16
   7-Methyl-3-oxo-6-octenoyl-CoA Day + CoA_c Day -> 5-Methylhex-4-enoyl-CoA Day + Acetyl-CoA Day  (unknownCompartment3 Day)
   Genes: PKT4 or PKT3 or KAT5

2. enoyl-CoA hydratase/isomerase family protein (R08093_c_Day), EC 4.2.1.17
   (2E)-5-Methylhexa-2,4-dienoyl-CoA Day + H2O_c Day -> 3-Hydroxy-5-methylhex-4-enoyl-CoA Day  (unknownCompartment3 Day)
   Genes: ECHIA or AT4G16800

3. acetyl-CoA C-acyltransferase, putative / 3-ketoacyl-CoA thiolase, putative (R08095_c_Day), EC 2.3.1.16
   5-Methyl-3-oxo-4-hexenoyl-CoA Day + CoA_c Day -> 3-Methylcrotonyl-CoA Day + Acetyl-CoA Day  (unknownCompartment3 Day)
   Genes: PKT4 or PKT3 or KAT5

Genes: PKT4, PKT3, KAT5, ECHIA, AT4G16800